One subsystem of Path2Models BMID000000142230, a genome-scale metabolic model of Sinorhizobium meliloti (strain BL225C): 42 reactions and 54 genes.
The model assigns no subsystems; reactions are grouped by the KEGG pathway of their KEGG reaction, so a group may be only a fragment of its pathway. Arrows are two-way because the pipeline did not curate directions.

1. D-fructose-1,6-bisphosphate D-glyceraldehyde-3-phosphate-lyase (glycerone-phosphate-forming), EC 4.1.2.13
   D-fructofuranose 1,6-bisphosphate(4-) <=> D-glyceraldehyde 3-phosphate + glycerone phosphate  (intracellular)
   Genes: SinmeB_2598 or SinmeB_3805 or SinmeB_4470

2. D-glyceraldehyde-3-phosphate:NAD+ oxidoreductase (phosphorylating), EC 1.2.1.12, 1.2.1.13, 1.2.1.59
   H(+) + NADH(2-) + 3-phosphonato-D-glyceroyl phosphate(4-) <=> D-glyceraldehyde 3-phosphate + NAD(+) + phosphate  (intracellular)
   Genes: SinmeB_2595

3. D-glyceraldehyde-3-phosphate aldose-ketose-isomerase, EC 5.3.1.1
   glycerone phosphate <=> D-glyceraldehyde 3-phosphate  (intracellular)
   Genes: SinmeB_1068 or SinmeB_2050

4. D-glyceraldehyde-3-phosphate:NADP+ oxidoreductase (phosphorylating), EC 1.2.1.13, 1.2.1.59
   H(+) + 3-phosphonato-D-glyceroyl phosphate(4-) + NADPH <=> NADP(+) + D-glyceraldehyde 3-phosphate + phosphate  (intracellular)
   Genes: SinmeB_2595

5. Acetaldehyde:NADP+ oxidoreductase, EC 1.2.1.3, 1.2.1.4, 1.2.1.5
   H2O + NADP(+) + acetaldehyde <=> 2 H(+) + acetate + NADPH  (intracellular)
   Genes: SinmeB_3057 or SinmeB_3486 or SinmeB_5059

6. Acetaldehyde:NAD+ oxidoreductase, EC 1.17.1.4, 1.2.1.18, 1.2.1.19, 1.2.1.21, 1.2.1.22, 1.2.1.24, 1.2.1.28, 1.2.1.3, 1.2.1.31, 1.2.1.32, 1.2.1.36, 1.2.1.39, 1.2.1.41, 1.2.1.46, 1.2.1.47, 1.2.1.48, 1.2.1.5, 1.2.1.69, 1.2.1.8, 1.5.1.12
   H2O + acetaldehyde + NAD(+) <=> 2 H(+) + NADH(2-) + acetate  (intracellular)
   Genes: SinmeB_3057 or SinmeB_3486 or SinmeB_5059

7. Acetate:CoA ligase (AMP-forming), EC 6.2.1.1
   diphosphate(3-) + AMP + acetyl-CoA(4-) <=> CoA + acetate + ATP  (intracellular)
   Genes: SinmeB_2462 or SinmeB_3093

8. Acetate:CoA ligase (ADP-forming), EC 6.2.1.13
   CoA + acetate + ATP <=> acetyl-CoA(4-) + ADP + phosphate  (intracellular)
   Genes: SinmeB_2462 or SinmeB_3093

9. acetyl-CoA:enzyme N6-(dihydrolipoyl)lysine S-acetyltransferase, EC 2.3.1.12
   dihydrolipoylprotein + acetyl-CoA(4-) <=> CoA + [Dihydrolipoyllysine-residue acetyltransferase] S-acetyldihydrolipoyllysine  (intracellular)
   Genes: SinmeB_1077 or SinmeB_1075 or SinmeB_1076 or SinmeB_1080 or SinmeB_2765 or SinmeB_2875

10. R03270, EC 1.2.4.1
   H(+) + [Dihydrolipoyllysine-residue acetyltransferase] S-acetyldihydrolipoyllysine + Thiamine diphosphate <=> 2-Hydroxyethyl-ThPP + Enzyme N6-(lipoyl)lysine  (intracellular)
   Genes: SinmeB_1075 or SinmeB_1076 or SinmeB_1077 or SinmeB_1080 or SinmeB_2765 or SinmeB_2875

11. pyruvate:thiamin diphosphate acetaldehydetransferase (decarboxylating), EC 1.2.4.1, 2.2.1.6, 4.1.1.1
   H(+) + H(+) + pyruvate + Thiamine diphosphate <=> CO(2) + 2-Hydroxyethyl-ThPP  (intracellular)
   Genes: SinmeB_1075 or SinmeB_1076 or SinmeB_0187 or SinmeB_1934 or SinmeB_1935 or SinmeB_2029 or SinmeB_5579 or SinmeB_1077 or SinmeB_1080 or SinmeB_2765 or SinmeB_2875

12. ATP:oxaloacetate carboxy-lyase (transphosphorylating;phosphoenolpyruvate-forming), EC 4.1.1.49
   CO(2) + ADP + phosphoenolpyruvate <=> ATP + oxaloacetate  (intracellular)
   Genes: SinmeB_3151

13. GTP:oxaloacetate carboxy-lyase (adding GTP;phosphoenolpyruvate-forming), EC 4.1.1.32
   H(+) + oxaloacetate + GTP <=> CO(2) + GDP(2-) + phosphoenolpyruvate  (intracellular)
   Genes: SinmeB_3151

14. pyruvate:ferredoxin 2-oxidoreductase (CoA-acetylating), EC 1.2.7.-, 1.2.7.1
   H(+) + CO(2) + reduced ferredoxin + acetyl-CoA(4-) <=> CoA + oxidized ferredoxin + pyruvate  (intracellular)
   Genes: SinmeB_1075 or SinmeB_1076 or SinmeB_1077 or SinmeB_1080 or SinmeB_2765 or SinmeB_2875

15. ATP:pyruvate 2-O-phosphotransferase, EC 2.7.1.40
   pyruvate + ATP <=> H(+) + ADP + phosphoenolpyruvate  (intracellular)
   Genes: SinmeB_2620 or SinmeB_0790

16. 2-phospho-D-glycerate hydro-lyase (phosphoenolpyruvate-forming), EC 4.2.1.11
   H2O + phosphoenolpyruvate <=> 2-phospho-D-glycerate  (intracellular)
   Genes: SinmeB_1073

17. 2-Phospho-D-glycerate 2,3-phosphomutase, EC 5.4.2.1, 5.4.2.4
   3-phospho-D-glycerate <=> 2-phospho-D-glycerate  (intracellular)
   Genes: SinmeB_0511 or SinmeB_3269 or SinmeB_5762 or SinmeB_6437

18. ITP:oxaloacetate carboxy-lyase (adding ITP; phosphoenolpyruvate-forming), EC 4.1.1.32, 4.1.1.49
   H(+) + CO(2) + phosphoenolpyruvate + IDP <=> ITP(3-) + oxaloacetate  (intracellular)
   Genes: SinmeB_3151

19. (S)-Lactate:NAD+ oxidoreductase, EC 1.1.1.27
   H(+) + NADH(2-) + pyruvate <=> (S)-lactate + NAD(+)  (intracellular)
   Genes: SinmeB_0087 or SinmeB_2118 or SinmeB_3531

20. ethanol:NAD+ oxidoreductase, EC 1.1.1.1, 1.1.1.6, 1.1.1.71, 1.1.1.78
   H(+) + NADH(2-) + acetaldehyde <=> ethanol + NAD(+)  (intracellular)
   Genes: SinmeB_1022 or SinmeB_4493 or SinmeB_5760 or SinmeB_6211

21. Ethanol:NADP+ oxidoreductase, EC 1.1.1.1, 1.1.1.184, 1.1.1.191, 1.1.1.2, 1.1.1.21, 1.1.1.215, 1.1.1.263, 1.1.1.265, 1.1.1.283, 1.1.1.71, 1.1.1.72, 1.1.1.79, 1.1.1.91
   H(+) + NADPH + acetaldehyde <=> ethanol + NADP(+)  (intracellular)
   Genes: SinmeB_1022 or SinmeB_4493 or SinmeB_5760 or SinmeB_6211

22. ethanol:cytochrome c oxidoreductase, EC 1.1.2.8
   2 H(+) + 2 ferrocytochrome c + acetaldehyde <=> 2 ferricytochrome c + ethanol  (intracellular)
   Genes: SinmeB_1022 or SinmeB_4493 or SinmeB_5760 or SinmeB_6211

23. ethanol:cytochrome c oxidoreductase, EC 1.1.2.7
   2 H(+) + 2 a reduced cytochrome cL + acetaldehyde <=> ethanol + 2 Cytochrome cL  (intracellular)
   Genes: SinmeB_1022 or SinmeB_4493 or SinmeB_5760 or SinmeB_6211

24. enzyme N6-(dihydrolipoyl)lysine:NAD+ oxidoreductase, EC 1.8.1.4
   H(+) + NADH(2-) + Enzyme N6-(lipoyl)lysine <=> dihydrolipoylprotein + NAD(+)  (intracellular)
   Genes: SinmeB_1080 or SinmeB_2765 or SinmeB_2875 or SinmeB_2879 or SinmeB_2880 or SinmeB_4647 or SinmeB_2762 or SinmeB_2763 or SinmeB_2764 or SinmeB_4646 or SinmeB_1075 or SinmeB_1076 or SinmeB_1077

25. D-Fructose-1,6-bisphosphate 1-phosphohydrolase, EC 3.1.3.11
   H2O + D-fructofuranose 1,6-bisphosphate(4-) <=> beta-D-fructofuranose 6-phosphate(2-) + phosphate  (intracellular)
   Genes: SinmeB_4467

26. alpha-D-Glucose 6-phosphate ketol-isomerase, EC 5.3.1.9
   beta-D-fructofuranose 6-phosphate(2-) <=> alpha-D-glucose 6-phosphate(2-)  (intracellular)
   Genes: SinmeB_0118 or SinmeB_2384 or SinmeB_3523

27. alpha-D-Glucose 1-phosphate 1,6-phosphomutase, EC 5.4.2.10, 5.4.2.2, 5.4.2.5, 5.4.2.6, 5.4.2.8
   alpha-D-glucose 6-phosphate(2-) <=> alpha-D-glucose 1-phosphate(2-)  (intracellular)
   Genes: SinmeB_2676 or SinmeB_3994

28. alpha-D-Glucose 6-phosphate ketol-isomerase, EC 5.1.3.15, 5.3.1.9
   alpha-D-glucose 6-phosphate(2-) <=> beta-D-glucose 6-phosphate(2-)  (intracellular)
   Genes: SinmeB_0118 or SinmeB_2384 or SinmeB_3523

29. D-glucose-6-phosphate aldose-ketose-isomerase, EC 5.3.1.9
   beta-D-fructofuranose 6-phosphate(2-) <=> beta-D-glucose 6-phosphate(2-)  (intracellular)
   Genes: SinmeB_0118 or SinmeB_2384 or SinmeB_3523

30. ATP:beta-D-glucose 6-phosphotransferase, EC 2.7.1.1, 2.7.1.2
   H(+) + beta-D-glucose 6-phosphate(2-) + ADP <=> beta-D-glucose + ATP  (intracellular)
   Genes: SinmeB_3266

31. D-glucose 1-epimerase, EC 5.1.3.3
   beta-D-glucose <=> alpha-D-glucose  (intracellular)
   Genes: SinmeB_2951

32. ATP:alpha-D-glucose 6-phosphotransferase, EC 2.7.1.1, 2.7.1.2
   H(+) + alpha-D-glucose 6-phosphate(2-) + ADP <=> ATP + alpha-D-glucose  (intracellular)
   Genes: SinmeB_3266

33. alpha-D-Glucose 6-phosphate phosphohydrolase, EC 3.1.3.9
   H2O + alpha-D-glucose 6-phosphate(2-) <=> phosphate + alpha-D-glucose  (intracellular)
   Genes: SinmeB_3266

34. Polyphosphate:D-glucose 6-phosphotransferase, EC 2.7.1.63
   an oligophosphate + alpha-D-glucose <=> an oligophosphate + alpha-D-glucose 6-phosphate(2-)  (intracellular)
   Genes: SinmeB_3266

35. Polyphosphate:D-glucose 6-phosphotransferase, EC 2.7.1.63
   beta-D-glucose + an oligophosphate <=> an oligophosphate + beta-D-glucose 6-phosphate(2-)  (intracellular)
   Genes: SinmeB_3266

36. Arbutin 6-phosphate glucohydrolase, EC 3.2.1.86
   H2O + arbutin 6-phosphate <=> hydroquinone + beta-D-glucose 6-phosphate(2-)  (intracellular)
   Genes: SinmeB_4935

37. Salicin 6-phosphate glucohydrolase, EC 3.2.1.86
   H2O + salicin-6-phosphate <=> salicyl alcohol + beta-D-glucose 6-phosphate(2-)  (intracellular)
   Genes: SinmeB_4935

38. ADP:D-glucose 6-phosphotransferase, EC 2.7.1.147
   H(+) + AMP + beta-D-glucose 6-phosphate(2-) <=> beta-D-glucose + ADP  (intracellular)
   Genes: SinmeB_3266

39. ADP:D-glucose 6-phosphotransferase, EC 2.7.1.147
   H(+) + AMP + alpha-D-glucose 6-phosphate(2-) <=> ADP + alpha-D-glucose  (intracellular)
   Genes: SinmeB_3266

40. ATP:D-fructose-6-phosphate 1-phosphotransferase, EC 2.7.1.11
   H(+) + D-fructofuranose 1,6-bisphosphate(4-) + ADP <=> ATP + beta-D-fructofuranose 6-phosphate(2-)  (intracellular)
   Genes: SinmeB_4467

41. ADP:D-fructose-6-phosphate 1-phosphotransferase, EC 2.7.1.146
   H(+) + AMP + D-fructofuranose 1,6-bisphosphate(4-) <=> ADP + beta-D-fructofuranose 6-phosphate(2-)  (intracellular)
   Genes: SinmeB_4467

42. ATP:3-phospho-D-glycerate 1-phosphotransferase, EC 2.7.2.3
   3-phosphonato-D-glyceroyl phosphate(4-) + ADP <=> 3-phospho-D-glycerate + ATP  (intracellular)
   Genes: SinmeB_2597

Subsystem: Glycolysis / Gluconeogenesis